Cofactor and Prosthetic Group Metabolism in an organism or community that the file does not name
Subsystem of P2_C4 (Mvgnu/glyclact), a genome-scale metabolic model of an organism or community that the file does not name. It holds 3 reactions and 9 genes.
The model file names no subsystems; reactions are grouped by the subsystem or pathway that their identifiers have in BiGG, VMH, KEGG or MetaCyc, so a group may be only a fragment of its pathway.

1. Hydrogen peroxide reductase (thioredoxin) (THIORDXi), EC 1.11.1.15, 1.11.1.16
   Hydrogen peroxide + Reduced thioredoxin => 2 H2O + Oxidized thioredoxin  (cytosol)
   Genes: FAMNLECB_00615 or FAMNLECB_01017 or FAMNLECB_03685 or (FAMNLECB_03560 and FAMNLECB_03685) or (FAMNLECB_03685 and FAMNLECB_04489) or (FAMNLECB_00434 and FAMNLECB_00435 and FAMNLECB_03560) or (FAMNLECB_00434 and FAMNLECB_00435 and FAMNLECB_04489) or (FAMNLECB_00434 and FAMNLECB_00715 and FAMNLECB_03560) or (FAMNLECB_00434 and FAMNLECB_00715 and FAMNLECB_04489)

2. GcvH-L complex ADP ribosylation (GCVHADPr)
   N-Lipoyl gcvh-L protein + NAD+ => N-Lipoyl ADP-ribose gcvh-L protein + Nicotinamide  (cytosol)

3. GcvH-L complex reverse ADP ribosylation (GCVHRADPr)
   N-Lipoyl ADP-ribose gcvh-L protein + H2O => ADPribose + N-Lipoyl gcvh-L protein + H+  (cytosol)
   Genes: FAMNLECB_00837